One subsystem of Burkholderia.gladioli_7_model (LanCong07/maize), a genome-scale metabolic model of Burkholderia gladioli: 12 reactions and 2 genes.
The model file names no subsystems; reactions are grouped by the subsystem or pathway that their identifiers have in BiGG, VMH, KEGG or MetaCyc, so a group may be only a fragment of its pathway.

1. Acyl-CoA dehydrogenase (hexanoyl-CoA), EC 1.3.99.3
   FAD + Hexanoyl-CoA (n-C6:0CoA) ⇌ FADH2 + Trans-Hex-2-enoyl-CoA  (cytosol)
   Genes: bin2_fa_45

2. Acyl-CoA dehydrogenase (octanoyl-CoA), EC 1.3.3.6, 1.3.8.7, 1.3.8.8, 1.3.99.-, 1.3.99.3
   FAD + Octanoyl-CoA (n-C8:0CoA) ⇌ FADH2 + Trans-Oct-2-enoyl-CoA  (cytosol)
   Genes: bin2_fa_45

3. Acyl-CoA dehydrogenase (decanoyl-CoA), EC 1.3.99.3
   Decanoyl-CoA (n-C10:0CoA) + FAD ⇌ Trans-Dec-2-enoyl-CoA + FADH2  (cytosol)
   Genes: bin2_fa_45

4. Acyl-CoA dehydrogenase (dodecanoyl-CoA), EC 1.3.3.6, 1.3.8.7, 1.3.8.8, 1.3.99.-, 1.3.99.3
   Dodecanoyl-CoA (n-C12:0CoA) + FAD ⇌ Trans-Dodec-2-enoyl-CoA + FADH2  (cytosol)
   Genes: bin2_fa_45

5. Acyl-CoA dehydrogenase (tetradecanoyl-CoA), EC 1.3.3.6, 1.3.8.7, 1.3.8.8, 1.3.8.9, 1.3.99.-, 1.3.99.3
   FAD + Tetradecanoyl-CoA (n-C14:0CoA) ⇌ FADH2 + Trans-Tetradec-2-enoyl-CoA  (cytosol)
   Genes: bin2_fa_45

6. Acyl-CoA dehydrogenase (hexadecanoyl-CoA), EC 1.3.3.6, 1.3.8.7, 1.3.8.8, 1.3.8.9, 1.3.99.-, 1.3.99.3
   FAD + Palmitoyl-CoA (n-C16:0CoA) ⇌ FADH2 + Trans-Hexadec-2-enoyl-CoA  (cytosol)
   Genes: bin2_fa_20 or bin2_fa_45

7. Acyl-CoA dehydrogenase (octadecanoyl-CoA)
   FAD + Stearoyl-CoA (n-C18:0CoA) ⇌ FADH2 + Trans-Octadec-2-enoyl-CoA  (cytosol)
   Genes: bin2_fa_20 or bin2_fa_45

8. 3-ketoacyl-CoA thiolase, EC 2.3.1.9
   Acetoacetyl-CoA + CoA → 2 Acetyl-CoA  (cytosol)

9. Acetyl-CoA C-acyltransferase (decanoyl-CoA) (r), EC 2.3.1.9
   Acetyl-CoA + Decanoyl-CoA (n-C10:0CoA) ⇌ 3-Oxododecanoyl-CoA + CoA  (cytosol)

10. Acetyl-CoA:oxalate CoA-transferase
   Acetyl-CoA + Oxalate ⇌ Acetate + Oxalyl-CoA  (cytosol)
   Genes: bin2_fa_45

11. Acyl-CoA dehydrogenase (butanoyl-CoA), EC 1.3.3.6, 1.3.8.1, 1.3.8.7, 1.3.99.-, 1.3.99.3
   Butanoyl-CoA + FAD → Crotonoyl-CoA + FADH2  (cytosol)
   Genes: bin2_fa_45

12. Acyl-CoA dehydrogenase (butanoyl-CoA)
   Crotonoyl-CoA + FADH2 → Butanoyl-CoA + FAD  (cytosol)
   Genes: bin2_fa_45

Subsystem: Membrane Lipid Metabolism